One subsystem of Lactobacillus paralimentarius strain KACC 12383 (Tjmoutinho/Lactobacillus), a genome-scale metabolic model of Companilactobacillus paralimentarius: 13 reactions and 20 genes.
The model file names no subsystems; reactions are grouped by the subsystem or pathway that their identifiers have in BiGG, VMH, KEGG or MetaCyc, so a group may be only a fragment of its pathway.

1. D-gluconate hydro-lyase (2-dehydro-3-deoxy-D-gluconate-forming), EC 4.2.1.140, 4.2.1.39
   GLCN → H2O + 2-keto-3-deoxygluconate  (cytosol)
   Genes: 83526_._5_._peg_._2430

2. ATP:2-dehydro-3-deoxy-D-gluconate 6-phosphotransferase, EC 2.7.1.178, 2.7.1.45
   ATP + 2-keto-3-deoxygluconate ⇌ ADP + H+ + 2-Keto-3-deoxy-6-phosphogluconate  (cytosol)
   Genes: 83526_._5_._peg_._1078

3. ATP:D-ribose 5-phosphotransferase, EC 2.7.1.15
   ATP + D-Ribose ⇌ ADP + H+ + ribose-5-phosphate  (cytosol)
   Genes: 83526_._5_._peg_._128 or 83526_._5_._peg_._1958

4. ATP:D-ribose-5-phosphate diphosphotransferase, EC 2.7.6.1
   ATP + ribose-5-phosphate ⇌ AMP + H+ + PRPP  (cytosol)
   Genes: 83526_._5_._peg_._1833 or 83526_._5_._peg_._450

5. Sedoheptulose-7-phosphate:D-glyceraldehyde-3-phosphate glycolaldehyde transferase, EC 2.2.1.1
   Glyceraldehyde3-phosphate + Sedoheptulose7-phosphate ⇌ ribose-5-phosphate + D-Xylulose5-phosphate  (cytosol)
   Genes: 83526_._5_._peg_._387 or 83526_._5_._peg_._386

6. D-Ribose 1,5-phosphomutase, EC 5.4.2.2, 5.4.2.7
   Ribose 1-phosphate ⇌ ribose-5-phosphate  (cytosol)
   Genes: 83526_._5_._peg_._1345

7. D-Ribulose-5-phosphate 3-epimerase, EC 5.1.3.1
   D-Ribulose5-phosphate ⇌ D-Xylulose5-phosphate  (cytosol)
   Genes: 83526_._5_._peg_._1235 or 83526_._5_._peg_._2570

8. D-Xylulose 5-phosphate D-glyceraldehyde-3-phosphate-lyase (adding phosphate; acetyl-phosphate-forming), EC 4.1.2.22, 4.1.2.9
   Phosphate + D-Xylulose5-phosphate → H2O + Glyceraldehyde3-phosphate + Acetylphosphate  (cytosol)
   Genes: 83526_._5_._peg_._752

9. Deoxyribokinase, EC 2.7.1.15
   ADP + H+ + deoxyribose-5-phosphate ⇌ ATP + Thyminose  (cytosol)
   Genes: 83526_._5_._peg_._128 or 83526_._5_._peg_._1958

10. ATP:D-Gluconate 6-phosphotransferase, EC 2.7.1.12
   ATP + GLCN ⇌ ADP + H+ + 6-Phospho-D-gluconate  (cytosol)
   Genes: (83526_._5_._peg_._2458 or 83526_._5_._peg_._2471) or (83526_._5_._peg_._2458 or 83526_._5_._peg_._2471)

11. 6-Phospho-D-gluconate:NADP+ 2-oxidoreductase (decarboxylating), EC 1.1.1.351, 1.1.1.44
   NADP + 6-Phospho-D-gluconate → NADPH + CO2 + D-Ribulose5-phosphate  (cytosol)
   Genes: 83526_._5_._peg_._1185 or 83526_._5_._peg_._1853 or 83526_._5_._peg_._2459

12. beta-D-Glucose-6-phosphate:NADP+ 1-oxoreductase, EC 1.1.1.49
   NADP + beta-D-Glucose 6-phosphate ⇌ NADPH + H+ + 6-phospho-D-glucono-1-5-lactone  (cytosol)
   Genes: 83526_._5_._peg_._653

13. 6-Phospho-D-glucono-1,5-lactone lactonohydrolase, EC 3.1.1.31
   H2O + 6-phospho-D-glucono-1-5-lactone → H+ + 6-Phospho-D-gluconate  (cytosol)
   Genes: 83526_._5_._peg_._2138 or 83526_._5_._peg_._2431

Genes: 83526_._5_._peg_._2430, 83526_._5_._peg_._128, 83526_._5_._peg_._1958, 83526_._5_._peg_._1078, 83526_._5_._peg_._1235, 83526_._5_._peg_._2570, 83526_._5_._peg_._2138, 83526_._5_._peg_._2431, 83526_._5_._peg_._1833, 83526_._5_._peg_._450, 83526_._5_._peg_._1185, 83526_._5_._peg_._1853, 83526_._5_._peg_._2459, 83526_._5_._peg_._752, 83526_._5_._peg_._387, 83526_._5_._peg_._386, 83526_._5_._peg_._2458, 83526_._5_._peg_._2471, 83526_._5_._peg_._653, 83526_._5_._peg_._1345

Subsystem: Pentose phosphate pathway